# Purine metabolism - Bordetella pertussis CS
KEGG pathway bpc00230
Organism: Bordetella pertussis CS (Prokaryotes > Bacteria > Betaproteobacteria > Bordetella)
Derived from the reference map by orthology, which does not show that the pathway is active here.
Class: Metabolism > Nucleotide metabolism

De novo purine biosynthesis, PRPP + glutamine => IMP (module M00048, complete in this genome)
(1) 5-Phospho-alpha-D-ribose 1-diphosphate + L-Glutamine => 5-Phosphoribosylamine. 5-Phosphoribosylamine + Diphosphate + L-Glutamate <=> L-Glutamine + 5-Phospho-alpha-D-ribose 1-diphosphate + H2O (R01072, EC 2.4.2.14). Catalysed by amidophosphoribosyltransferase: purF (BPTD_1398).
(2) 5-Phosphoribosylamine => 5'-Phosphoribosylglycinamide. ATP + 5-Phosphoribosylamine + Glycine <=> ADP + Orthophosphate + 5'-Phosphoribosylglycinamide (R04144, EC 6.3.4.13). Catalysed by phosphoribosylamine---glycine ligase: purD (BPTD_2268).
(3) 5'-Phosphoribosylglycinamide => 5'-Phosphoribosyl-N-formylglycinamide. Formate + ATP + 5'-Phosphoribosylglycinamide <=> ADP + Orthophosphate + 5'-Phosphoribosyl-N-formylglycinamide (R06974, EC 6.3.1.21). Catalysed by phosphoribosylglycinamide formyltransferase 2: purT (BPTD_0708).
(4) 5'-Phosphoribosyl-N-formylglycinamide => 2-(Formamido)-N1-(5'-phosphoribosyl)acetamidine. ATP + 5'-Phosphoribosyl-N-formylglycinamide + L-Glutamine + H2O <=> ADP + Orthophosphate + 2-(Formamido)-N1-(5'-phosphoribosyl)acetamidine + L-Glutamate (R04463, EC 6.3.5.3). Catalysed by phosphoribosylformylglycinamidine synthase: purL (BPTD_2626).
(5) 2-(Formamido)-N1-(5'-phosphoribosyl)acetamidine => Aminoimidazole ribotide. ATP + 2-(Formamido)-N1-(5'-phosphoribosyl)acetamidine <=> ADP + Orthophosphate + Aminoimidazole ribotide (R04208, EC 6.3.3.1). Catalysed by phosphoribosylformylglycinamidine cyclo-ligase: purM (BPTD_0287).
(6) Aminoimidazole ribotide => 5-Carboxyamino-1-(5-phospho-D-ribosyl)imidazole. ATP + Aminoimidazole ribotide + HCO3- <=> ADP + Orthophosphate + 5-Carboxyamino-1-(5-phospho-D-ribosyl)imidazole (R07404, EC 6.3.4.18). Catalysed by 5-(carboxyamino)imidazole ribonucleotide synthase: purK (BPTD_1509).
(7) 5-Carboxyamino-1-(5-phospho-D-ribosyl)imidazole <=> 1-(5-Phospho-D-ribosyl)-5-amino-4-imidazolecarboxylate (R07405, EC 5.4.99.18). Catalysed by 5-(carboxyamino)imidazole ribonucleotide mutase: purE (BPTD_1508).
(8) 1-(5-Phospho-D-ribosyl)-5-amino-4-imidazolecarboxylate <=> 1-(5'-Phosphoribosyl)-5-amino-4-(N-succinocarboxamide)-imidazole. ATP + 1-(5-Phospho-D-ribosyl)-5-amino-4-imidazolecarboxylate + L-Aspartate <=> ADP + Orthophosphate + 1-(5'-Phosphoribosyl)-5-amino-4-(N-succinocarboxamide)-imidazole (R04591, EC 6.3.2.6). Catalysed by phosphoribosylaminoimidazole-succinocarboxamide synthase: hemH (BPTD_1503).
(9) 1-(5'-Phosphoribosyl)-5-amino-4-(N-succinocarboxamide)-imidazole <=> 1-(5'-Phosphoribosyl)-5-amino-4-imidazolecarboxamide. 1-(5'-Phosphoribosyl)-5-amino-4-(N-succinocarboxamide)-imidazole <=> Fumarate + 1-(5'-Phosphoribosyl)-5-amino-4-imidazolecarboxamide (R04559, EC 4.3.2.2). Catalysed by adenylosuccinate lyase: purB (BPTD_2859).
(10) 1-(5'-Phosphoribosyl)-5-amino-4-imidazolecarboxamide => 1-(5'-Phosphoribosyl)-5-formamido-4-imidazolecarboxamide. 10-Formyltetrahydrofolate + 1-(5'-Phosphoribosyl)-5-amino-4-imidazolecarboxamide <=> Tetrahydrofolate + 1-(5'-Phosphoribosyl)-5-formamido-4-imidazolecarboxamide (R04560, EC 2.1.2.3). Catalysed by phosphoribosylaminoimidazolecarboxamide formyltransferase / IMP cyclohydrolase: purH (BPTD_3368).
(11) 1-(5'-Phosphoribosyl)-5-formamido-4-imidazolecarboxamide <=> IMP. IMP + H2O <=> 1-(5'-Phosphoribosyl)-5-formamido-4-imidazolecarboxamide (R01127, EC 3.5.4.10). Catalysed by phosphoribosylaminoimidazolecarboxamide formyltransferase / IMP cyclohydrolase: purH.

Guanine ribonucleotide biosynthesis, IMP => GDP,GTP (module M00050, complete in this genome)
(1) IMP => Xanthosine 5'-phosphate. IMP + NAD+ + H2O <=> Xanthosine 5'-phosphate + NADH + H+ (R01130, EC 1.1.1.205). Catalysed by IMP dehydrogenase: guaB (BPTD_2583).
(2) Xanthosine 5'-phosphate => GMP. ATP + Xanthosine 5'-phosphate + Ammonia <=> AMP + Diphosphate + GMP (R01230, EC 6.3.5.2). Catalysed by GMP synthase (glutamine-hydrolysing): BPTD_1421, guaA (BPTD_2582). Alternatively: ATP + Xanthosine 5'-phosphate + L-Glutamine + H2O <=> AMP + Diphosphate + GMP + L-Glutamate (R01231, EC 6.3.5.2). Catalysed by GMP synthase (glutamine-hydrolysing): BPTD_1421, guaA.
(3) GMP <=> GDP. ATP + GMP <=> ADP + GDP (R00332, EC 2.7.4.8). Catalysed by guanylate kinase: gmk (BPTD_1560).
(4) GDP <=> GTP. ATP + GDP <=> ADP + GTP (R00330, EC 2.7.4.6). Catalysed by nucleoside-diphosphate kinase: ndk (BPTD_2168).

Adenine ribonucleotide biosynthesis, IMP => ADP,ATP (module M00049, complete in this genome)
(1) IMP => N6-(1,2-Dicarboxyethyl)-AMP. GTP + IMP + L-Aspartate <=> GDP + Orthophosphate + N6-(1,2-Dicarboxyethyl)-AMP (R01135, EC 6.3.4.4). Catalysed by adenylosuccinate synthase: purA (BPTD_2154).
(2) N6-(1,2-Dicarboxyethyl)-AMP => AMP. N6-(1,2-Dicarboxyethyl)-AMP <=> Fumarate + AMP (R01083, EC 4.3.2.2). Catalysed by adenylosuccinate lyase: purB.
(3) AMP <=> ADP. ATP + AMP <=> 2 ADP (R00127, EC 2.7.4.3). Catalysed by adenylate kinase: adk (BPTD_2725).
(4) ADP <=> ATP. ATP + NDP <=> ADP + Nucleoside triphosphate (R00331, EC 2.7.4.6). Catalysed by nucleoside-diphosphate kinase: ndk.

Deoxyribonucleotide biosynthesis, ADP/GDP/CDP/UDP => dATP/dGTP/dCTP/dUTP (module M00053, complete in this genome)
(1) ADP => dADP. dADP + Thioredoxin disulfide + H2O <=> Thioredoxin + ADP (R02017, EC 1.17.4.1). Catalysed by ribonucleoside-diphosphate reductase alpha chain: nrdA (BPTD_2951); ribonucleoside-diphosphate reductase beta chain: nrdB (BPTD_2952).
(2) dADP <=> dATP. ATP + dADP <=> ADP + dATP (R01137, EC 2.7.4.6). Catalysed by nucleoside-diphosphate kinase: ndk.
(3) New starting compound: GDP => dGDP. dGDP + Thioredoxin disulfide + H2O <=> GDP + Thioredoxin (R02019, EC 1.17.4.1). Catalysed by ribonucleoside-diphosphate reductase alpha chain: nrdA; ribonucleoside-diphosphate reductase beta chain: nrdB.
(4) dGDP <=> dGTP. ATP + dGDP <=> ADP + dGTP (R01857, EC 2.7.4.6). Catalysed by nucleoside-diphosphate kinase: ndk.
(5) New starting compound: CDP => dCDP. dCDP + Thioredoxin disulfide + H2O <=> Thioredoxin + CDP (R02024, EC 1.17.4.1). Catalysed by ribonucleoside-diphosphate reductase alpha chain: nrdA; ribonucleoside-diphosphate reductase beta chain: nrdB.
(6) dCDP => dCTP. ATP + dCDP <=> ADP + dCTP (R02326, EC 2.7.4.6). Catalysed by nucleoside-diphosphate kinase: ndk.
(7) New starting compound: UDP => dUDP. dUDP + Thioredoxin disulfide + H2O <=> Thioredoxin + UDP (R02018, EC 1.17.4.1). Catalysed by ribonucleoside-diphosphate reductase alpha chain: nrdA; ribonucleoside-diphosphate reductase beta chain: nrdB.
(8) dUDP => dUTP. ATP + dUDP <=> ADP + dUTP (R02331, EC 2.7.4.6). Catalysed by nucleoside-diphosphate kinase: ndk.

Adenine ribonucleotide degradation, AMP => Urate (module M00958, partly present)
(1) AMP => IMP. Reaction R00181. No gene is listed for this step.
(2) IMP => Inosine. IMP + H2O <=> Inosine + Orthophosphate (R01126, EC 3.1.3.5). Catalysed by 5'-nucleotidase: BPTD_0239; 5'/3'-nucleotidase: surE (BPTD_1697).
(3) From the substrate of step 1: AMP => Adenosine. AMP + H2O <=> Adenosine + Orthophosphate (R00183, EC 3.1.3.5). Catalysed by 5'-nucleotidase: BPTD_0239; 5'/3'-nucleotidase: surE.
(4) Adenosine => Inosine. Adenosine + H2O <=> Inosine + Ammonia (R01560, EC 3.5.4.4). Catalysed by purine-nucleoside/S-methyl-5'-thioadenosine phosphorylase / adenosine deaminase: BPTD_1140.
(5) Inosine <=> Hypoxanthine. Inosine + Orthophosphate <=> Hypoxanthine + alpha-D-Ribose 1-phosphate (R01863, EC 2.4.2.1). Catalysed by purine-nucleoside/S-methyl-5'-thioadenosine phosphorylase / adenosine deaminase: BPTD_1140.
(6) Hypoxanthine => Xanthine. Reaction R01768 or R01769. No gene is listed for this step.
(7) Xanthine => Urate. Reaction R02103 or R02107. No gene is listed for this step.

Guanine ribonucleotide degradation, GMP => Urate (module M00959, partly present)
(1) GMP => Guanosine. GMP + H2O <=> Guanosine + Orthophosphate (R01227, EC 3.1.3.5). Catalysed by 5'-nucleotidase: BPTD_0239; 5'/3'-nucleotidase: surE.
(2) Guanosine <=> Guanine. Guanosine + Orthophosphate <=> Guanine + alpha-D-Ribose 1-phosphate (R02147, EC 2.4.2.1). Catalysed by purine-nucleoside/S-methyl-5'-thioadenosine phosphorylase / adenosine deaminase: BPTD_1140.
(3) Guanine => Xanthine. Reaction R01676. No gene is listed for this step.
(4) Xanthine => Urate. Reaction R02103 or R02107. No gene is listed for this step.

Further reactions
  D-Ribose 5-phosphate => 5-Phospho-alpha-D-ribose 1-diphosphate. ATP + D-Ribose 5-phosphate <=> AMP + 5-Phospho-alpha-D-ribose 1-diphosphate (R01049, EC 2.7.6.1). Catalysed by ribose-phosphate pyrophosphokinase: prsA (BPTD_3087).
  1-(5'-Phosphoribosyl)-5-amino-4-imidazolecarboxamide <=> 5-Amino-4-imidazolecarboxyamide. 1-(5'-Phosphoribosyl)-5-amino-4-imidazolecarboxamide + Diphosphate <=> 5-Amino-4-imidazolecarboxyamide + 5-Phospho-alpha-D-ribose 1-diphosphate (R04378, EC 2.4.2.7). Catalysed by adenine phosphoribosyltransferase: apt (BPTD_0266).
  AMP => Adenine. AMP + H2O <=> Adenine + D-Ribose 5-phosphate (R00182, EC 3.2.2.4). Catalysed by AMP nucleosidase: amn (BPTD_1565).
  dAMP <=> dADP. ATP + dAMP <=> ADP + dADP (R01547, EC 2.7.4.3). Catalysed by adenylate kinase: adk.
  dAMP <=> Deoxyadenosine. dAMP + H2O <=> Deoxyadenosine + Orthophosphate (R02088, EC 3.1.3.5). Catalysed by 5'-nucleotidase: BPTD_0239; 5'/3'-nucleotidase: surE.
  AMP <=> Adenine. AMP + Diphosphate <=> Adenine + 5-Phospho-alpha-D-ribose 1-diphosphate (R00190, EC 2.4.2.7). Catalysed by adenine phosphoribosyltransferase: apt.
  Adenosine <=> AMP. ATP + Adenosine <=> ADP + AMP (R00185, EC 2.7.1.20). Catalysed by adenosine kinase: BPTD_2961.
  Adenosine <=> Adenine. Adenosine + Orthophosphate <=> Adenine + alpha-D-Ribose 1-phosphate (R01561, EC 2.4.2.1). Catalysed by purine-nucleoside/S-methyl-5'-thioadenosine phosphorylase / adenosine deaminase: BPTD_1140.
  Xanthosine 5'-phosphate => Xanthosine. Xanthosine 5'-phosphate + H2O <=> Xanthosine + Orthophosphate (R02719, EC 3.1.3.5). Catalysed by 5'-nucleotidase: BPTD_0239; 5'/3'-nucleotidase: surE.
  Urea => HCO3- + Ammonia. Urea + 2 H2O <=> HCO3- + 2 Ammonia (R13420, EC 3.5.1.5). Catalysed by urease subunit alpha: ureC (BPTD_3130); urease subunit beta: ureB (BPTD_3131); urease subunit gamma: ureA (BPTD_3133).
  P1,P4-Bis(5'-adenosyl)tetraphosphate => ADP. P1,P4-Bis(5'-adenosyl)tetraphosphate + H2O <=> 2 ADP (R00125, EC 3.6.1.41). Catalysed by bis(5'-nucleosyl)-tetraphosphatase (symmetrical): apaH (BPTD_0319).
  ATP => 3',5'-Cyclic AMP. ATP <=> 3',5'-Cyclic AMP + Diphosphate (R00089, EC 4.6.1.1). Catalysed by bifunctional hemolysin/adenylate cyclase: cyaA (BPTD_0761).
  3',5'-Cyclic AMP => AMP. 3',5'-Cyclic AMP + H2O <=> AMP (R00191, EC 3.1.4.53). Catalysed by 3',5'-cyclic-AMP phosphodiesterase: BPTD_0121, BPTD_3692.
  dGTP => dGMP. dGTP + H2O <=> dGMP + Diphosphate (R01855, EC 3.6.1.-). Catalysed by XTP/dITP diphosphohydrolase: BPTD_1575.
  dGMP <=> Deoxyguanosine. dGMP + H2O <=> Deoxyguanosine + Orthophosphate (R01968, EC 3.1.3.5). Catalysed by 5'-nucleotidase: BPTD_0239; 5'/3'-nucleotidase: surE.
  dGMP <=> dGDP. ATP + dGMP <=> ADP + dGDP (R02090, EC 2.7.4.8). Catalysed by guanylate kinase: gmk.
  N6-Succino-2-amino-2'-deoxyadenylate => dZMP. N6-Succino-2-amino-2'-deoxyadenylate <=> dZMP + Fumarate (R12851, EC 4.3.2.2). Catalysed by adenylosuccinate lyase: purB.
  dZMP => dZDP. dZMP + ATP <=> dZDP + ADP (R12852, EC 2.7.4.8). Catalysed by guanylate kinase: gmk.
  dZDP => dZTP. dZDP + ATP <=> dZTP + ADP (R12853, EC 2.7.4.6). Catalysed by nucleoside-diphosphate kinase: ndk.
  dGTP => Deoxyguanosine. dGTP + H2O <=> Deoxyguanosine + Triphosphate (R01856, EC 3.1.5.1). Catalysed by dGTPase: BPTD_3603.
  GTP => Guanosine 3'-diphosphate 5'-triphosphate. ATP + GTP <=> AMP + Guanosine 3'-diphosphate 5'-triphosphate (R00429, EC 2.7.6.5). Catalysed by GTP pyrophosphokinase: relA (BPTD_3534); GTP diphosphokinase / guanosine-3',5'-bis(diphosphate) 3'-diphosphatase: spoT (BPTD_1558).
  Guanosine 3'-diphosphate 5'-triphosphate <=> Guanosine 3',5'-bis(diphosphate). Guanosine 3'-diphosphate 5'-triphosphate + H2O <=> Guanosine 3',5'-bis(diphosphate) + Orthophosphate (R03409, EC 3.6.1.11, 3.6.1.40). Catalysed by exopolyphosphatase / guanosine-5'-triphosphate,3'-diphosphate pyrophosphatase: ppx (BPTD_1066).
  Guanosine 3',5'-bis(diphosphate) <=> GDP. Guanosine 3',5'-bis(diphosphate) + H2O <=> GDP + Diphosphate (R00336, EC 3.1.7.2). Catalysed by GTP diphosphokinase / guanosine-3',5'-bis(diphosphate) 3'-diphosphatase: spoT.
  IDP <=> ITP. ATP + IDP <=> ADP + ITP (R00722, EC 2.7.4.6). Catalysed by nucleoside-diphosphate kinase: ndk.
  ITP => IMP. ITP + H2O <=> IMP + Diphosphate (R00720, EC 3.6.1.66). Catalysed by XTP/dITP diphosphohydrolase: BPTD_1575.
  ADP-ribose => D-Ribose 5-phosphate. ADP-ribose + H2O <=> AMP + D-Ribose 5-phosphate (R01054, EC 3.6.1.13, 3.6.1.-). Catalysed by ADP-ribose diphosphatase: BPTD_1185.
  alpha-D-Ribose 1-phosphate <=> D-Ribose 5-phosphate (R01057, EC 5.4.2.2). Catalysed by phosphomannomutase / phosphoglucomutase: pgm (BPTD_1940), pgm (BPTD_3103).
  XTP => Xanthosine 5'-phosphate. XTP + H2O <=> Xanthosine 5'-phosphate + Diphosphate (R02720, EC 3.6.1.66). Catalysed by XTP/dITP diphosphohydrolase: BPTD_1575.
  dIDP <=> dITP. ATP + dIDP <=> ADP + dITP (R03530, EC 2.7.4.6). Catalysed by nucleoside-diphosphate kinase: ndk.
  dITP => 2'-Deoxyinosine 5'-phosphate. dITP + H2O <=> 2'-Deoxyinosine 5'-phosphate + Diphosphate (R03531, EC 3.6.1.66). Catalysed by XTP/dITP diphosphohydrolase: BPTD_1575.
  3'-AMP => Adenosine. 3'-AMP + H2O <=> Adenosine + Orthophosphate (R01562, EC 3.1.3.6). Catalysed by 5'/3'-nucleotidase: surE.
  Guanosine 3'-phosphate => Guanosine. Guanosine 3'-phosphate + H2O <=> Guanosine + Orthophosphate (R02148, EC 3.1.3.6). Catalysed by 5'/3'-nucleotidase: surE.
  Sulfate => Adenylyl sulfate. ATP + Sulfate <=> Diphosphate + Adenylyl sulfate (R00529, EC 2.7.7.4). Catalysed by sulfate adenylyltransferase subunit 2: cysD (BPTD_0966).

Modules complete in this genome
  De novo purine biosynthesis, PRPP + glutamine => IMP (M00048)
  Adenine ribonucleotide biosynthesis, IMP => ADP,ATP (M00049)
  Guanine ribonucleotide biosynthesis, IMP => GDP,GTP (M00050)
  Deoxyribonucleotide biosynthesis, ADP/GDP/CDP/UDP => dATP/dGTP/dCTP/dUTP (M00053)
  PRPP biosynthesis, ribose-5P => PRPP (M00005)
